LPL_AU3 (Devlin-Moyer/macaw): map00230
Organism: Lactiplantibacillus plantarum WCFS1
125 reactions and 80 genes.

1. Nucleoside-triphosphatase (GTP) (NTP3), EC 3.6.1.15, 3.6.1.5, 3.6.5.1
   H2O + GTP C10H12N5O14P3 -> GDP C10H12N5O11P2 + H+ + Phosphate  (cytosol)
   Genes: (lp_0896) or (lp_1620) or (lp_1687)

2. Adenylate kinase (ADK1), EC 2.7.4.3
   AMP C10H12N5O7P + ATP C10H12N5O13P3 <-> 2 ADP C10H12N5O10P2  (cytosol)
   Genes: lp_1058

3. 5'-nucleotidase (AMP) (NTD7), EC 3.1.3.5
   AMP C10H12N5O7P + H2O -> Adenosine + Phosphate  (cytosol)
   Genes: (lp_2235) or (lp_3400)

4. Adenosine deaminase (ADA), EC 3.5.4.4
   Adenosine + H+ + H2O -> Inosine + Ammonium  (cytosol)
   Genes: lp_0696

5. Inosine hydrolase (INSH), EC 3.2.2.1, 3.2.2.2, 3.2.2.8
   Inosine + H2O -> Hypoxanthine + D-Ribose  (cytosol)
   Genes: (lp_2591) or (lp_0363) or (lp_3615)

6. Hypoxanthine phosphoribosyltransferase (Hypoxanthine) (HXPRT), EC 2.4.2.8
   Hypoxanthine + 5-Phospho-alpha-D-ribose 1-diphosphate -> IMP C10H11N4O8P + Diphosphate  (cytosol)
   Genes: lp_0546

7. Adenylosuccinate synthase (ADSS), EC 6.3.4.4
   GTP C10H12N5O14P3 + IMP C10H11N4O8P + L-Aspartate -> Phosphate + GDP C10H12N5O11P2 + N6-(1,2-Dicarboxyethyl)-AMP + 2 H+  (cytosol)
   Genes: lp_3270

8. Adenylsuccinate lyase (ADSL1r), EC 4.3.2.2
   N6-(1,2-Dicarboxyethyl)-AMP <-> Fumarate + AMP C10H12N5O7P  (cytosol)
   Genes: lp_3269

9. Adenylosuccinate lyase (ADSL2r), EC 4.3.2.2
   (S)-2-[5-Amino-1-(5-phospho-D-ribosyl)imidazole-4-carboxamido]succinate <-> 5-Amino-1-(5-Phospho-D-ribosyl)imidazole-4-carboxamide + Fumarate  (cytosol)
   Genes: lp_3269

10. Phosphoribosylaminoimidazolecarboxamide formyltransferase (AICART), EC 2.1.2.3
   10-Formyltetrahydrofolate + 5-Amino-1-(5-Phospho-D-ribosyl)imidazole-4-carboxamide <-> 5-Formamido-1-(5-phospho-D-ribosyl)imidazole-4-carboxamide + 5,6,7,8-Tetrahydrofolate  (cytosol)
   Genes: lp_2720

11. IMP cyclohydrolase (IMPC), EC 2.1.2.3, 3.5.4.10
   IMP C10H11N4O8P + H2O <-> 5-Formamido-1-(5-phospho-D-ribosyl)imidazole-4-carboxamide  (cytosol)
   Genes: lp_2720

12. Phosphoribosylglycinamide formyltransferase (GARFT), EC 2.1.2.2
   N1-(5-Phospho-D-ribosyl)glycinamide + 10-Formyltetrahydrofolate <-> N2-Formyl-N1-(5-phospho-D-ribosyl)glycinamide + H+ + 5,6,7,8-Tetrahydrofolate  (cytosol)
   Genes: lp_2721

13. Phosphoribosylformylglycinamidine synthase (PRFGS), EC 6.3.5.3
   L-Glutamine + H2O + ATP C10H12N5O13P3 + N2-Formyl-N1-(5-phospho-D-ribosyl)glycinamide -> ADP C10H12N5O10P2 + 2-(Formamido)-N1-(5-phospho-D-ribosyl)acetamidine + L-Glutamate + H+ + Phosphate  (cytosol)
   Genes: (lp_2724 and lp_2725) or (lp_2726 and lp_2724 and lp_2725)

14. Phosphoribosylaminoimidazole synthase (PRAIS), EC 6.3.3.1
   ATP C10H12N5O13P3 + 2-(Formamido)-N1-(5-phospho-D-ribosyl)acetamidine -> Phosphate + 5-amino-1-(5-phospho-D-ribosyl)imidazole + 2 H+ + ADP C10H12N5O10P2  (cytosol)
   Genes: lp_2722

15. Phosphoribosylaminoimidazole carboxylase (AIRC2), EC 6.3.4.18
   ATP C10H12N5O13P3 + Bicarbonate + 5-amino-1-(5-phospho-D-ribosyl)imidazole -> 5-phosphoribosyl-5-carboxyaminoimidazole + H+ + Phosphate + ADP C10H12N5O10P2  (cytosol)
   Genes: (lp_1141) or (lp_2728)

16. Phosphoribosylaminoimidazole carboxylase (mutase rxn) (AIRC3), EC 5.4.99.18
   5-amino-1-(5-phospho-D-ribosyl)imidazole-4-carboxylate <-> 5-phosphoribosyl-5-carboxyaminoimidazole  (cytosol)
   Genes: lp_2729

17. Phosphoribosylaminoimidazole carboxylase (AIRCr), EC 4.1.1.21
   5-amino-1-(5-phospho-D-ribosyl)imidazole + CO2 <-> H+ + 5-amino-1-(5-phospho-D-ribosyl)imidazole-4-carboxylate  (cytosol)
   Genes: lp_2729 and lp_2728

18. Phosphoribosylaminoimidazolesuccinocarboxamide synthase (PRASCSi), EC 6.3.2.6
   5-amino-1-(5-phospho-D-ribosyl)imidazole-4-carboxylate + ATP C10H12N5O13P3 + L-Aspartate <-> (S)-2-[5-Amino-1-(5-phospho-D-ribosyl)imidazole-4-carboxamido]succinate + ADP C10H12N5O10P2 + H+ + Phosphate  (cytosol)
   Genes: lp_2727

19. Adenine phosphoribosyltransferase (ADPT2), EC 2.4.2.7
   5-Amino-1-(5-Phospho-D-ribosyl)imidazole-4-carboxamide + Diphosphate <-> 5-Phospho-alpha-D-ribose 1-diphosphate + C04051  (cytosol)
   Genes: lp_2086

20. Guanine phosphoribosyltransferase (GUAPRT), EC 2.4.2.22, 2.4.2.7, 2.4.2.8
   Guanine + 5-Phospho-alpha-D-ribose 1-diphosphate -> GMP C10H12N5O8P + Diphosphate  (cytosol)
   Genes: (lp_2086) or (lp_0546)

21. GMP reductase (GMPR), EC 1.7.1.7
   GMP C10H12N5O8P + NADPH + 2 H+ -> IMP C10H11N4O8P + NADP+ + Ammonium  (cytosol)
   Genes: lp_3271

22. 5'-nucleotidase (IMP) (NTD11), EC 3.1.3.5, 3.1.3.99
   H2O + IMP C10H11N4O8P -> Inosine + Phosphate  (cytosol)
   Genes: lp_3400

23. Purine-nucleoside phosphorylase (Inosine) (PUNP5), EC 2.4.2.1, 2.4.2.15
   Phosphate + Inosine <-> Hypoxanthine + Alpha-D-Ribose 1-phosphate  (cytosol)
   Genes: lp_0125

24. Purine-nucleoside phosphorylase (Deoxyinosine) (PUNP6), EC 2.4.2.1, 2.4.2.4
   Deoxyinosine + Phosphate <-> 2-Deoxy-D-ribose 1-phosphate + Hypoxanthine  (cytosol)
   Genes: lp_0125

25. Purine-nucleoside phosphorylase (Deoxyadenosine) (PUNP2), EC 2.4.2.1
   Deoxyadenosine + Phosphate <-> 2-Deoxy-D-ribose 1-phosphate + Adenine  (cytosol)
   Genes: lp_0125

26. Purine-nucleoside phosphorylase (Deoxyguanosine) (PUNP4), EC 2.4.2.1, 2.4.2.4
   Deoxyguanosine + Phosphate <-> 2-Deoxy-D-ribose 1-phosphate + Guanine  (cytosol)
   Genes: lp_0125

27. Purine-nucleoside phosphorylase (Guanosine) (PUNP3), EC 2.4.2.1, 2.4.2.15
   Phosphate + Guanosine <-> Guanine + Alpha-D-Ribose 1-phosphate  (cytosol)
   Genes: lp_0125

28. Guanine deaminase (GUAD), EC 3.5.4.3
   H+ + Guanine + H2O -> Ammonium + Xanthine  (cytosol)
   Genes: lp_3684

29. Purine-nucleoside phosphorylase (Xanthosine) (PUNP7), EC 2.4.2.-, 2.4.2.1
   Xanthosine + Phosphate <-> Alpha-D-Ribose 1-phosphate + Xanthine  (cytosol)
   Genes: lp_0125

30. Purine nucleoside phosphorylase (PNP), EC 2.4.2, 2.4.2.1
   Phosphate + N Ribosylnicotinamide C11H15N2O5 <-> Alpha-D-Ribose 1-phosphate + H+ + Nicotinamide  (cytosol)
   Genes: lp_0125

31. Purine-nucleoside phosphorylase (Adenosine) (PUNP1), EC 2.4.2.1
   Phosphate + Adenosine <-> Adenine + Alpha-D-Ribose 1-phosphate  (cytosol)
   Genes: (lp_2181) or (lp_0125)

32. Adenine phosphoribosyltransferase (ADPT), EC 2.4.2.7, 2.4.2.8
   Adenine + 5-Phospho-alpha-D-ribose 1-diphosphate -> Diphosphate + AMP C10H12N5O7P  (cytosol)
   Genes: lp_2086

33. Adenine deaminase (ADD), EC 3.5.4.2
   H+ + H2O + Adenine -> Ammonium + Hypoxanthine  (cytosol)
   Genes: lp_3334

34. Xanthine phosphoribosyltransferase (XPPT), EC 2.4.2.22, 2.4.2.8
   5-Phospho-alpha-D-ribose 1-diphosphate + Xanthine -> Xanthosine 5'-phosphate + Diphosphate  (cytosol)
   Genes: (lp_0546) or (lp_1139)

35. GMP synthase (GMPS2), EC 6.3.5.2
   L-Glutamine + H2O + ATP C10H12N5O13P3 + Xanthosine 5'-phosphate -> AMP C10H12N5O7P + Diphosphate + L-Glutamate + GMP C10H12N5O8P + 2 H+  (cytosol)
   Genes: lp_0914

36. Guanylate kinase (GMP:ATP) (GK1), EC 2.7.4.8
   GMP C10H12N5O8P + ATP C10H12N5O13P3 <-> GDP C10H12N5O11P2 + ADP C10H12N5O10P2  (cytosol)
   Genes: lp_1612

37. 5'-nucleotidase (GMP) (NTD9), EC 3.1.3.5
   H2O + GMP C10H12N5O8P -> Guanosine + Phosphate  (cytosol)
   Genes: (lp_2235) or (lp_3400)

38. Ribosylpyrimidine nucleosidase (GNNUC), EC 3.2.2.1, 3.2.2.8
   Guanosine + H2O -> Guanine + D-Ribose  (cytosol)
   Genes: lp_3615

39. Guanylate kinase  GMPdATP (GK2), EC 2.7.4.8
   GMP C10H12N5O8P + DATP C10H12N5O12P3 <-> DADP C10H12N5O9P2 + GDP C10H12N5O11P2  (cytosol)
   Genes: lp_1612

40. Deoxyadenylate kinase (DADK), EC 2.7.4.11, 2.7.4.13, 2.7.4.3
   ATP C10H12N5O13P3 + DAMP C10H12N5O6P <-> DADP C10H12N5O9P2 + ADP C10H12N5O10P2  (cytosol)
   Genes: lp_1058

41. Nucleoside-diphosphate kinase (ATP:dADP) (NDPK8), EC 2.7.4.6
   ATP C10H12N5O13P3 + DADP C10H12N5O9P2 <-> ADP C10H12N5O10P2 + DATP C10H12N5O12P3  (cytosol)
   Genes: (lp_1058) or (lp_0242)

42. GMP synthase (GMPS), EC 6.3.5.2
   ATP C10H12N5O13P3 + Ammonium + Xanthosine 5'-phosphate -> Diphosphate + AMP C10H12N5O7P + GMP C10H12N5O8P + 2 H+  (cytosol)
   Genes: lp_0914

43. 5'-nucleotidase (XMP) (NTD10), EC 3.1.3.5
   Xanthosine 5'-phosphate + H2O -> Xanthosine + Phosphate  (cytosol)
   Genes: lp_3400

44. Xanthosine hydrolase (XTSNH), EC 3.2.2.1
   H2O + Xanthosine -> Xanthine + D-Ribose  (cytosol)
   Genes: (lp_3615) or (lp_0363)

45. IMP dehydrogenase (IMPD), EC 1.1.1.205
   H2O + IMP C10H11N4O8P + NAD+ -> Xanthosine 5'-phosphate + NADH + H+  (cytosol)
   Genes: (lp_3271) or (lp_3194)

46. Glutamine phosphoribosyldiphosphate amidotransferase (GLUPRT), EC 2.4.2.14
   5-Phospho-alpha-D-ribose 1-diphosphate + L-Glutamine + H2O -> Diphosphate + L-Glutamate + 5-Phospho-beta-D-ribosylamine  (cytosol)
   Genes: (lp_2557) or (lp_2723)

47. Phosphoribosylglycinamide synthase (PRAGSr), EC 6.3.4.13
   Glycine + 5-Phospho-beta-D-ribosylamine + ATP C10H12N5O13P3 <-> N1-(5-Phospho-D-ribosyl)glycinamide + H+ + Phosphate + ADP C10H12N5O10P2  (cytosol)
   Genes: lp_2719

48. Phosphoribosylpyrophosphate synthetase (PRPPS), EC 2.7.6.1
   ATP C10H12N5O13P3 + Alpha-D-Ribose 5-phosphate <-> AMP C10H12N5O7P + H+ + 5-Phospho-alpha-D-ribose 1-diphosphate  (cytosol)
   Genes: (lp_0471) or (lp_2166)

49. Adenosine kinase (ADNK1), EC 2.7.1.20, 2.7.1.74
   Adenosine + ATP C10H12N5O13P3 -> AMP C10H12N5O7P + ADP C10H12N5O10P2 + H+  (cytosol)
   Genes: (lp_1011) or (lp_1329) or (lp_2096) or (lp_1058)

50. Adenosine hydrolase (ADNUC), EC 3.2.2.1, 3.2.2.7, 3.2.2.8
   Adenosine + H2O -> Adenine + D-Ribose  (cytosol)
   Genes: lp_0363

51. Nucleoside-diphosphate kinase (ATP:GDP) (NDPK1), EC 2.7.4.6
   ATP C10H12N5O13P3 + GDP C10H12N5O11P2 <-> GTP C10H12N5O14P3 + ADP C10H12N5O10P2  (cytosol)
   Genes: (lp_1058) or (lp_0242) or (lp_1897)

52. Nucleoside triphosphate pyrophosphorylase (xtp) (NTPP11), EC 3.6.1.-, 3.6.1.66
   H2O + XTP -> H+ + Diphosphate + Xanthosine 5'-phosphate  (cytosol)
   Genes: lp_2267

53. 5'-nucleotidase (XMP) (NTD10pp), EC 3.1.3.5
   H2O + Xanthosine 5'-phosphate -> Phosphate + Xanthosine  (periplasm)
   Genes: (lp_3400) or (lp_2237)

54. Nucleoside-diphosphate kinase (ATP:UDP) (NDPK2), EC 2.7.4.6
   ATP C10H12N5O13P3 + UDP C9H11N2O12P2 <-> ADP C10H12N5O10P2 + UTP C9H11N2O15P3  (cytosol)
   Genes: (lp_1058) or (lp_0242)

55. Ribonucleoside triphosphate reductase  UTP (RNTR4), EC 1.17.4.2
   Reduced thioredoxin + UTP C9H11N2O15P3 -> DUTP C9H11N2O14P3 + H2O + Oxidized thioredoxin  (cytosol)
   Genes: (lp_2932) or (lp_2673)

56. Nucleoside-diphosphate kinase (ATP:dUDP) (NDPK6), EC 2.7.4.6
   DUDP C9H11N2O11P2 + ATP C10H12N5O13P3 <-> ADP C10H12N5O10P2 + DUTP C9H11N2O14P3  (cytosol)
   Genes: (lp_1058) or (lp_0242)

57. 2',3'-cyclic-nucleotide phosphodiesterase (AMP) (periplasm) (23PDE7pp), EC 3.1.4.16
   H2O + 2',3'-Cyclic AMP -> 3 AMP C10H12N5O7P + H+  (periplasm)
   Genes: lp_3400

58. 3'-nucleotidase (AMP) (periplasm) (3NTD7pp), EC 3.1.3.6
   3 AMP C10H12N5O7P + H2O -> Phosphate + Adenosine  (periplasm)
   Genes: lp_3400

59. 5'-nucleotidase (dAMP) (NTD6pp), EC 3.1.3.5, 3.1.3.89
   DAMP C10H12N5O6P + H2O -> Phosphate + Deoxyadenosine  (periplasm)
   Genes: (lp_3400) or (lp_2237)

60. Pyruvate kinase (PYK), EC 2.7.1.40
   ADP C10H12N5O10P2 + Phosphoenolpyruvate + H+ -> Pyruvate + ATP C10H12N5O13P3  (cytosol)
   Genes: (lp_1897) or (lp_1675)

61. 3',5'-cyclic-nucleotide phosphodiesterase (PDE1), EC 3.1.4.17, 3.1.4.53
   H2O + CAMP C10H11N5O6P -> AMP C10H12N5O7P + H+  (cytosol)
   Genes: (lp_0758) or (lp_0823) or (lp_2930) or (lp_0765) or (lp_2714) or (lp_3251)

62. GDP diphosphokinase (GDPDPK), EC 2.7.6.5
   ATP C10H12N5O13P3 + GDP C10H12N5O11P2 -> Guanosine 3',5'-bis(diphosphate) + AMP C10H12N5O7P + H+  (cytosol)
   Genes: lp_1987

63. Guanosine-3',5'-bis(diphosphate) 3'-diphosphatase (PPGPPDP), EC 3.1.7.2
   H2O + Guanosine 3',5'-bis(diphosphate) -> Diphosphate + GDP C10H12N5O11P2  (cytosol)
   Genes: lp_1987

64. ADPribose diphosphatase (ADPRDP), EC 3.6.1.13
   ADPribose C15H21N5O14P2 + H2O -> 2 H+ + AMP C10H12N5O7P + Alpha-D-Ribose 5-phosphate  (cytosol)
   Genes: (lp_1790) or (lp_2183) or (lp_2762) or (lp_0897) or (lp_0119)

65. GTP diphosphohydrolase (GTPH1), EC 3.6.1.5
   GTP C10H12N5O14P3 + 2 H2O -> 2 H+ + GMP C10H12N5O8P + 2 Phosphate  (cytosol)
   Genes: lp_1987

66. Ribonucleoside triphosphate reductase  ATP (RNTR1), EC 1.17.4.2
   Reduced thioredoxin + ATP C10H12N5O13P3 -> DATP C10H12N5O12P3 + H2O + Oxidized thioredoxin  (cytosol)
   Genes: (lp_2932) or (lp_2673)

67. 2',3'-cyclic-nucleotide phosphodiesterase (CMP) (periplasm) (23PDE4pp), EC 3.1.4.16
   H2O + 2',3'-Cyclic CMP -> 3 CMP C9H12N3O8P + H+  (periplasm)
   Genes: lp_3400

68. 3'-nucleotidase (CMP) (periplasm) (3NTD4pp), EC 3.1.3.6
   3 CMP C9H12N3O8P + H2O -> Cytidine + Phosphate  (periplasm)
   Genes: lp_3400

69. 5'-nucleotidase (UMP) (NTD2), EC 3.1.3.5
   H2O + UMP C9H11N2O9P -> Uridine + Phosphate  (cytosol)
   Genes: (lp_2879) or (lp_2235) or (lp_3400)

70. Pyruvate kinase(3) (PYK3), EC 2.7.1.40
   GDP C10H12N5O11P2 + H+ + Phosphoenolpyruvate -> GTP C10H12N5O14P3 + Pyruvate  (cytosol)
   Genes: lp_1897

71. ADPglucose diphosphatase (ADPGLC), EC 3.6.1.13, 3.6.1.21, 3.6.1.9
   ADPglucose C16H23N5O15P2 + H2O -> AMP C10H12N5O7P + D-Glucose 1-phosphate + 2 H+  (cytosol)
   Genes: (lp_2762) or (lp_2183)

72. Sulfate adenyltransferase (SADT2), EC 2.7.7.4
   Sulfate + ATP C10H12N5O13P3 + GTP C10H12N5O14P3 + H2O -> Diphosphate + Adenosine 5'-phosphosulfate + GDP C10H12N5O11P2 + Phosphate  (cytosol)
   Genes: lp_2119

73. Adenylyl-sulfate kinase (ADSK), EC 2.7.1.25
   Adenosine 5'-phosphosulfate + ATP C10H12N5O13P3 -> H+ + ADP C10H12N5O10P2 + 3'-Phosphoadenylyl sulfate  (cytosol)
   Genes: (lp_2107) or (lp_1198) or (lp_1379)

74. Adenylate kinase (Inorganic triphosphate) (ADK2), EC 2.7.4.3
   AMP C10H12N5O7P + Inorganic triphosphate <-> Diphosphate + ADP C10H12N5O10P2  (cytosol)
   Genes: lp_1058

75. Thiamin pyrophosphatase (TDP), EC 3.6.1, 3.6.1.-, 3.6.1.15
   H2O + Thiamine diphosphate -> H+ + Phosphate + Thiamin monophosphate  (cytosol)
   Genes: lp_0864

76. Pyruvate kinase(2) (PYK2), EC 2.7.1.40
   UDP C9H11N2O12P2 + H+ + Phosphoenolpyruvate -> Pyruvate + UTP C9H11N2O15P3  (cytosol)
   Genes: lp_1897

77. 5'-nucleotidase (AMP) (NTD7pp), EC 3.1.3.5
   H2O + AMP C10H12N5O7P -> Phosphate + Adenosine  (periplasm)
   Genes: (lp_3400) or (lp_2237)

78. Ureidoglycolate dehydrogenase (URDGLYCD), EC 1.1.1.154, 1.1.1.350
   NAD+ + (-)-Ureidoglycolate -> Oxalureate + H+ + NADH  (cytosol)
   Genes: (lp_1082) or (lp_3150)

79. 3',5'-cyclic-nucleotide phosphodiesterase (PDE4), EC 3.1.4.17, 3.1.4.35
   3',5'-Cyclic GMP + H2O -> GMP C10H12N5O8P + H+  (cytosol)
   Genes: (lp_0758) or (lp_0823) or (lp_2930) or (lp_0765) or (lp_2714) or (lp_3251)

80. GDP-mannose phyrophosphatase (GDPMNP), EC 3.6.1.-, 3.6.1.21
   GDP-D-mannose + H2O -> GMP C10H12N5O8P + 2 H+ + D-Mannose 1-phosphate  (cytosol)
   Genes: (lp_2762) or (lp_2183)

81. 5'-nucleotidase (NT5C), EC 3.1.3.-, 3.1.3.5
   H2O + Nicotinate D-ribonucleotide -> Nicotinate D-ribonucleoside + Phosphate  (cytosol)
   Genes: lp_3400

82. GTP diphosphokinase (GTPDPK), EC 2.7.6.5
   GTP C10H12N5O14P3 + ATP C10H12N5O13P3 -> AMP C10H12N5O7P + H+ + Guanosine 3'-diphosphate 5'-triphosphate  (cytosol)
   Genes: (lp_1987) or (lp_2223)

83. Guanosine-5'-triphosphate,3'-diphosphate diphosphatase (GTPDPDP), EC 3.6.1.11, 3.6.1.40
   Guanosine 3'-diphosphate 5'-triphosphate + H2O -> H+ + Guanosine 3',5'-bis(diphosphate) + Phosphate  (cytosol)
   Genes: (lp_0841) or (lp_0446)

84. Guanosine 3'-diphosphate 5'-triphosphate 3'-diphosphatase (GDPTPDP), EC 3.1.7.2
   Guanosine 3'-diphosphate 5'-triphosphate + H2O -> Diphosphate + GTP C10H12N5O14P3  (cytosol)
   Genes: lp_1987

85. Ribonucleoside-diphosphate reductase (UDP) (RNDR4), EC 1.17.4.1
   Reduced thioredoxin + UDP C9H11N2O12P2 -> Oxidized thioredoxin + DUDP C9H11N2O11P2 + H2O  (cytosol)
   Genes: (lp_0692 and lp_0693) or (lp_2270)

86. UDPglucose pyrophosphohydrolase (UDPGPpp), EC 3.6.1.45, 3.6.1.8, 3.6.1.9
   H2O + UDPglucose -> D-Glucose 1-phosphate + UMP C9H11N2O9P + 2 H+  (periplasm)
   Genes: lp_2237

87. 5'-nucleotidase (UMP) (NTD2pp), EC 3.1.3.5
   H2O + UMP C9H11N2O9P -> Phosphate + Uridine  (periplasm)
   Genes: (lp_3400) or (lp_2237)

88. 2',3'-cyclic-nucleotide phosphodiesterase (UMP) (periplasm) (23PDE2pp), EC 3.1.4.16
   2',3'-Cyclic UMP + H2O -> 3 UMP C9H11N2O9P + H+  (periplasm)
   Genes: lp_3400

89. 3'-nucleotidase (UMP) (periplasm) (3NTD2pp), EC 3.1.3.6
   H2O + 3 UMP C9H11N2O9P -> Uridine + Phosphate  (periplasm)
   Genes: lp_3400

90. 5'-nucleotidase (dGMP) (NTD8pp), EC 3.1.3.5, 3.1.3.89
   H2O + DGMP C10H12N5O7P -> Deoxyguanosine + Phosphate  (periplasm)
   Genes: (lp_3400) or (lp_2237)

91. NAD diphosphatase (NADDP), EC 3.6.1.22, 3.6.1.9
   H2O + NAD+ -> AMP C10H12N5O7P + NMN C11H14N2O8P + 2 H+  (cytosol)
   Genes: (lp_3123) or (lp_1145)

92. Nicotinamide ribonucleotide phosphohydrolase (NMNHYD), EC 3.1.3.-, 3.1.3.5
   H2O + NMN C11H14N2O8P -> Phosphate + N Ribosylnicotinamide C11H15N2O5  (cytosol)
   Genes: lp_3400

93. Nucleoside triphosphate pyrophosphorylase (gtp) (NTPP2), EC 3.6.1.-, 3.6.1.8, 3.6.1.9
   GTP C10H12N5O14P3 + H2O -> GMP C10H12N5O8P + H+ + Diphosphate  (cytosol)
   Genes: lp_0452

94. Ribonucleoside-diphosphate reductase (ADP) (RNDR1), EC 1.17.4.1
   ADP C10H12N5O10P2 + Reduced thioredoxin -> Oxidized thioredoxin + DADP C10H12N5O9P2 + H2O  (cytosol)
   Genes: (lp_0692 and lp_0693) or (lp_2270)

95. Allantoinase (ALLTN), EC 3.5.2.5
   Allantoin + H2O -> H+ + Allantoate  (cytosol)
   Genes: lp_2702

96. 2',3'-cyclic-nucleotide phosphodiesterase (GMP) (periplasm) (23PDE9pp), EC 3.1.4.16
   2',3'-Cyclic GMP + H2O -> Guanosine 3 phosphate C10H12N5O8P + H+  (periplasm)
   Genes: lp_3400

97. 3'-nucleotidase (GMP) (periplasm) (3NTD9pp), EC 3.1.3.6
   H2O + Guanosine 3 phosphate C10H12N5O8P -> Guanosine + Phosphate  (periplasm)
   Genes: lp_3400

98. 5'-nucleotidase (GMP) (NTD9pp), EC 3.1.3.5
   GMP C10H12N5O8P + H2O -> Phosphate + Guanosine  (periplasm)
   Genes: (lp_3400) or (lp_2237)

99. Nucleoside-diphosphate kinase (ATP:dTDP) (NDPK4), EC 2.7.4.6
   ATP C10H12N5O13P3 + DTDP C10H13N2O11P2 <-> ADP C10H12N5O10P2 + DTTP C10H13N2O14P3  (cytosol)
   Genes: (lp_1058) or (lp_0242)

100. Nucleoside diphosphatase  GDP (NDP3), EC 3.6.1.42, 3.6.1.5, 3.6.1.6
   H2O + GDP C10H12N5O11P2 -> H+ + GMP C10H12N5O8P + Phosphate  (cytosol)
   Genes: lp_0864

101. Sulfate adenylyltransferase (SADT), EC 2.7.7.4
   H+ + ATP C10H12N5O13P3 + Sulfate -> Adenosine 5'-phosphosulfate + Diphosphate  (cytosol)
   Genes: lp_1378

102. 5'-nucleotidase (IMP) (NTD11pp), EC 3.1.3.5, 3.1.3.99
   H2O + IMP C10H11N4O8P -> Inosine + Phosphate  (periplasm)
   Genes: (lp_3400) or (lp_2237)

103. Ribonucleoside triphosphate reductase  GTP (RNTR2), EC 1.17.4.2
   Reduced thioredoxin + GTP C10H12N5O14P3 -> H2O + DGTP C10H12N5O13P3 + Oxidized thioredoxin  (cytosol)
   Genes: (lp_2932) or (lp_2673)

104. Nucleoside triphosphate pyrophosphorylase (dgtp) (NTPP1), EC 3.6.1.-, 3.6.1.19, 3.6.1.9
   DGTP C10H12N5O13P3 + H2O -> DGMP C10H12N5O7P + H+ + Diphosphate  (cytosol)
   Genes: lp_0452

105. Deoxyguanylate kinase (dGMP:ATP) (DGK1), EC 2.7.4.12, 2.7.4.13, 2.7.4.8
   ATP C10H12N5O13P3 + DGMP C10H12N5O7P <-> ADP C10H12N5O10P2 + DGDP C10H12N5O10P2  (cytosol)
   Genes: lp_1612

106. Nucleoside-diphosphate kinase (ATP:dGDP) (NDPK5), EC 2.7.4.6
   ATP C10H12N5O13P3 + DGDP C10H12N5O10P2 <-> ADP C10H12N5O10P2 + DGTP C10H12N5O13P3  (cytosol)
   Genes: (lp_1058) or (lp_0242)

107. 5'-nucleotidase (dGMP) (NTD8), EC 3.1.3.5, 3.1.3.89
   DGMP C10H12N5O7P + H2O -> Deoxyguanosine + Phosphate  (cytosol)
   Genes: (lp_3400) or (lp_0771)

108. Nucleoside-triphosphatase (ATP) (NTP1), EC 3.6.1.15, 3.6.1.3, 3.6.1.5
   ATP C10H12N5O13P3 + H2O -> H+ + Phosphate + ADP C10H12N5O10P2  (cytosol)
   Genes: (lp_1687) or (lp_1620)

109. Ribonucleoside-diphosphate reductase (GDP) (RNDR2), EC 1.17.4.1
   Reduced thioredoxin + GDP C10H12N5O11P2 -> DGDP C10H12N5O10P2 + H2O + Oxidized thioredoxin  (cytosol)
   Genes: (lp_0692 and lp_0693) or (lp_2270)

110. Cytidine hydrolase (CYTDH), EC 3.2.2.3, 3.2.2.8
   Cytidine + H2O -> Cytosine + D-Ribose  (cytosol)
   Genes: (lp_3615) or (lp_0363)

111. Nucleoside-diphosphate kinase (ATP dIDP) (NDPK10), EC 2.7.4.6
   DIDP; 2'-deoxyinosine-5'-diphosphate(3-) + ATP C10H12N5O13P3 <-> ADP C10H12N5O10P2 + DITP(4-)  (cytosol)
   Genes: lp_0242

112. Nucleoside triphosphate pyrophosphorylase (ditp) (NTPP10), EC 3.6.1.-, 3.6.1.66
   H2O + DITP(4-) -> H+ + Diphosphate + DIMP C10H12N4O7P  (cytosol)
   Genes: lp_2267

113. Pyruvate kinase(4) (PYK4), EC 2.7.1.40
   CDP C9H12N3O11P2 + Phosphoenolpyruvate + H+ -> CTP C9H12N3O14P3 + Pyruvate  (cytosol)
   Genes: lp_1897

114. Nucleoside-triphosphatase (CTP) (NTP5), EC 3.6.1.15, 3.6.1.5
   H2O + CTP C9H12N3O14P3 -> CDP C9H12N3O11P2 + H+ + Phosphate  (cytosol)
   Genes: (lp_1687) or (lp_1620)

115. Ribonucleoside-diphosphate reductase (CDP) (RNDR3), EC 1.17.4.1
   CDP C9H12N3O11P2 + Reduced thioredoxin -> DCDP C9H12N3O10P2 + H2O + Oxidized thioredoxin  (cytosol)
   Genes: (lp_0692 and lp_0693) or (lp_2270)

116. Nucleoside-diphosphate kinase (ATP:dCDP) (NDPK7), EC 2.7.4.6
   ATP C10H12N5O13P3 + DCDP C9H12N3O10P2 <-> ADP C10H12N5O10P2 + DCTP C9H12N3O13P3  (cytosol)
   Genes: (lp_1058) or (lp_0242)

117. Nucleoside-diphosphate kinase (ATP:CDP) (NDPK3), EC 2.7.4.6
   CDP C9H12N3O11P2 + ATP C10H12N5O13P3 <-> ADP C10H12N5O10P2 + CTP C9H12N3O14P3  (cytosol)
   Genes: (lp_1058) or (lp_0242) or (lp_1897)

118. Nucleoside triphosphate pyrophosphorylase (ctp) (NTPP4), EC 3.6.1.65, 3.6.1.8, 3.6.1.9
   H2O + CTP C9H12N3O14P3 -> CMP C9H12N3O8P + H+ + Diphosphate  (cytosol)
   Genes: lp_0452

119. Ribonucleoside triphosphate reductase  CTP (RNTR3), EC 1.17.4.2
   CTP C9H12N3O14P3 + Reduced thioredoxin -> DCTP C9H12N3O13P3 + H2O + Oxidized thioredoxin  (cytosol)
   Genes: (lp_2932) or (lp_2673)

120. Deoxyadenosine kinase (DADNK), EC 2.7.1.145, 2.7.1.74, 2.7.1.76
   ATP C10H12N5O13P3 + Deoxyadenosine -> ADP C10H12N5O10P2 + DAMP C10H12N5O6P + H+  (cytosol)
   Genes: (lp_1011) or (lp_1329)

121. 5'-nucleotidase (dAMP) (NTD6), EC 3.1.3.5, 3.1.3.89
   H2O + DAMP C10H12N5O6P -> Phosphate + Deoxyadenosine  (cytosol)
   Genes: (lp_3400) or (lp_0771)

122. Pyruvate kinase(5) (PYK5), EC 2.7.1.40
   H+ + IDP C10H11N4O11P2 + Phosphoenolpyruvate -> Pyruvate + ITP C10H11N4O14P3  (cytosol)
   Genes: lp_1897

123. Nucleoside triphosphate pyrophosphorylase (itp) (NTPP9), EC 3.6.1.-, 3.6.1.8, 3.6.1.9
   H2O + ITP C10H11N4O14P3 -> H+ + IMP C10H11N4O8P + Diphosphate  (cytosol)
   Genes: lp_2267

124. Nucleoside-triphosphatase (ITP) (NTP10), EC 3.6.1, 3.6.1.5
   H2O + ITP C10H11N4O14P3 -> IDP C10H11N4O11P2 + H+ + Phosphate  (cytosol)
   Genes: (lp_1687) or (lp_1620)

125. Nucleoside diphosphate kinase  ATPIDP (NDPK9), EC 2.7.4.6
   ATP C10H12N5O13P3 + IDP C10H11N4O11P2 <-> ITP C10H11N4O14P3 + ADP C10H12N5O10P2  (cytosol)
   Genes: lp_0242

Genes: lp_0125, lp_1058, lp_0896, lp_1620, lp_1687, lp_3271, lp_3270, lp_2724, lp_2725, lp_2726, lp_0914, lp_1897, lp_2729, lp_2235, lp_3400, lp_0242, lp_2267, lp_2237, lp_1675, lp_0758, lp_0823, lp_2930, lp_0765, lp_2714, lp_3251, lp_2727, lp_0692, lp_0693, lp_2270, lp_1987, lp_1141, lp_2728, lp_3194, lp_2721, lp_0696, lp_2086, lp_0546, lp_2591, lp_0363, lp_3615, lp_1790, lp_2183, lp_2762, lp_0897, lp_0119, lp_2932, lp_2673, lp_0841, lp_0446, lp_2879, lp_1011, lp_1329, lp_0452, lp_3269, lp_2119, lp_0864, lp_2720, lp_1082, lp_3150, lp_2557, lp_2723, lp_2107, lp_1198, lp_1379, lp_0471, lp_2166, lp_2223, lp_2719, lp_1612, lp_1139, lp_3123, lp_1145, lp_3334, lp_2096, lp_2702, lp_3684, lp_0771, lp_2722, lp_1378, lp_2181